Cardiolipin Biosynthesis CL(i-12:0/14:0/20:0/i-22:0) (SMP0675834)

Organism: Rattus norvegicus
Category: Metabolite Pathway / Metabolic
Propagated by homology from SMP0231038

Description:
Cardiolipin (CL) is an important component of the inner mitochondrial membrane where it constitutes about 20% of the total lipid composition. It is essential for the optimal function of numerous enzymes that are involved in mitochondrial energy metabolism (Wikipedia). Cardiolipin biosynthesis occurs mainly in the mitochondria, but there also exists an alternative synthesis route for CDP-diacylglycerol that takes place in the endoplasmic reticulum. This second route may supplement this pathway. All membrane-localized enzymes are coloured dark green in the image. First, dihydroxyacetone phosphate (or glycerone phosphate) from glycolysis is used by the cytosolic enzyme glycerol-3-phosphate dehydrogenase [NAD(+)] to synthesize sn-glycerol 3-phosphate. Second, the mitochondrial outer membrane enzyme glycerol-3-phosphate acyltransferase esterifies an acyl-group to the sn-1 position of sn-glycerol 3-phosphate to form 1-acyl-sn-glycerol 3-phosphate (lysophosphatidic acid or LPA). Third, the enzyme 1-acyl-sn-glycerol-3-phosphate acyltransferase converts LPA into phosphatidic acid (PA or 1,2-diacyl-sn-glycerol 3-phosphate) by esterifying an acyl-group to the sn-2 position of the glycerol backbone. PA is then transferred to the inner mitochondrial membrane to continue cardiolipin synthesis. Fourth, magnesium-dependent phosphatidate cytidylyltransferase catalyzes the conversion of PA into CDP-diacylglycerol. Fifth, CDP-diacylglycerol--glycerol-3-phosphate 3-phosphatidyltransferase synthesizes phosphatidylglycerophosphate (PGP). Sixth, phosphatidylglycerophosphatase and protein-tyrosine phosphatase dephosphorylates PGP to form phosphatidylglycerol (PG). Last, cardiolipin synthase catalyzes the synthesis of cardiolipin by transferring a phosphatidyl group from a second CDP-diacylglycerol to PG. It requires a divalent metal cation cofactor.

References:
PMID 15057822, PMID 22673903, PMID 15489334, PMID 15632090